One subsystem of bin_29_2_acIII_SEED_model (celawson87/reverseEcology), a genome-scale metabolic model of an organism or community that the file does not name: 12 reactions and 8 genes.
The model file names no subsystems; reactions are grouped by the subsystem or pathway that their identifiers have in BiGG, VMH, KEGG or MetaCyc, so a group may be only a fragment of its pathway.

- 4--cytidine5-diphospho-2-C-methyl-D-erythritol + ATP <=> 2-phospho-4--cytidine5-diphospho-2-C-methyl-D-erythritol + ADP in the cytosol_0. ATP: 4-(Cytidine 5'-diphospho)-2-C-methyl-D-erythritol (EC 2.7.1.148), encoded by bin_29_2_acIII_CDS_2225.
- 2-phospho-4--cytidine5-diphospho-2-C-methyl-D-erythritol <=> 2-C-methyl-D-erythritol2-4-cyclodiphosphate + CMP in the cytosol_0. 2-Phospho-4-(cytidine 5'-diphospho)-2-C-methyl-D-erythritol (EC 4.6.1.12), encoded by bin_29_2_acIII_CDS_212.
- H+ + 1-Hydroxy-2-methyl-2-butenyl 4-diphosphate + NADPH => Isopentenyldiphosphate + NADP + H2O in the cytosol_0. isopentenyl-diphosphate:NAD(P)+ oxidoreductase (EC 1.17.1.2), encoded by bin_29_2_acIII_CDS_1143.
- Isopentenyldiphosphate + Farnesyldiphosphate => Geranylgeranyl diphosphate + PPi in the cytosol_0. trans,trans-Farnesyl-diphosphate:isopentenyl-diphosphate (EC 2.5.1.29), encoded by bin_29_2_acIII_CDS_914.
- 7 Isopentenyldiphosphate + trans,trans,cis-Geranylgeranyl diphosphate => Bactoprenyl diphosphate + 7 PPi in the cytosol_0. di-trans,poly-cis-Decaprenyl-diphosphate:isopentenyl-diphosphate (EC 2.5.1.31), encoded by bin_29_2_acIII_CDS_1921 or bin_29_2_acIII_CDS_1152.
- Isopentenyldiphosphate <=> DMAPP in the cytosol_0. Isopentenyl-diphosphate delta3-delta2-isomerase (EC 5.3.3.2), encoded by bin_29_2_acIII_CDS_564.
- Isopentenyldiphosphate + DMAPP => PPi + Geranyldiphosphate in the cytosol_0. Dimethylallyl-diphosphate:isopentenyl-diphosphate (EC 2.5.1.1), encoded by bin_29_2_acIII_CDS_914 and bin_29_2_acIII_CDS_914 and unknown gene and bin_29_2_acIII_CDS_914.
- Isopentenyldiphosphate + Geranyldiphosphate => PPi + Farnesyldiphosphate in the cytosol_0. Geranyl-diphosphate:isopentenyl-diphosphate geranyltrans-transferase (EC 2.5.1.1), encoded by bin_29_2_acIII_CDS_914 and bin_29_2_acIII_CDS_914 and unknown gene and bin_29_2_acIII_CDS_914.
- H+ + 1-Hydroxy-2-methyl-2-butenyl 4-diphosphate + NADPH => NADP + H2O + DMAPP in the cytosol_0. dimethyallyl diphosphate:NADP+ oxidoreductase (EC 1.17.1.2), encoded by bin_29_2_acIII_CDS_1143.
- NADP + 2-C-methyl-D-erythritol4-phosphate <=> H+ + 1-deoxy-D-xylulose5-phosphate + NADPH in the cytosol_0. 1-Deoxy-D-xylulose-5-phosphate isomeroreductase (EC 1.1.1.267), encoded by bin_29_2_acIII_CDS_1549.
- H+ + NADH + 1-Hydroxy-2-methyl-2-butenyl 4-diphosphate => Isopentenyldiphosphate + H2O + NAD in the cytosol_0. 1-hydroxy-2-methyl-2-(E)-butenyl 4-diphosphate reductase (ipdp) (EC 1.17.1.2), encoded by bin_29_2_acIII_CDS_1143.
- H+ + NADH + 1-Hydroxy-2-methyl-2-butenyl 4-diphosphate => H2O + NAD + DMAPP in the cytosol_0. 1-hydroxy-2-methyl-2-(E)-butenyl 4-diphosphate reductase (dmpp) (EC 1.17.1.2), encoded by bin_29_2_acIII_CDS_1143.

Genes: bin_29_2_acIII_CDS_212, bin_29_2_acIII_CDS_914, bin_29_2_acIII_CDS_2225, bin_29_2_acIII_CDS_1921, bin_29_2_acIII_CDS_1152, bin_29_2_acIII_CDS_1143, bin_29_2_acIII_CDS_1549, bin_29_2_acIII_CDS_564

Subsystem: Terpenoid backbone biosynthesis